LPL_AU2 (Devlin-Moyer/macaw), a genome-scale metabolic model of Lactiplantibacillus plantarum WCFS1: subsystems with one or two reactions

map01051
- D-Erythrose 4-phosphate + D-Xylulose 5-phosphate <=> D-Fructose 6-phosphate + Glyceraldehyde 3-phosphate in the cytosol. Transketolase (EC 2.2.1.1), encoded by (lp_2153 and lp_0489) or (lp_0489 and lp_0491) or (lp_3538) or (lp_1083) or (lp_3135).
- D-Xylulose 5-phosphate + Alpha-D-Ribose 5-phosphate <=> Sedoheptulose 7-phosphate + Glyceraldehyde 3-phosphate in the cytosol. Transketolase (EC 2.2.1.1), encoded by (lp_3538) or (lp_1083) or (lp_3135) or (lp_2153 and lp_0489) or (lp_0489 and lp_0491).

map00627
- H2O + Acetyl phosphate => H+ + Acetate + Phosphate in the cytosol. Acylphosphatase (2) (EC 3.6.1.7), encoded by lp_1554.

map00402
- C'-(3-Indolyl)-glycerol 3-phosphate => Glyceraldehyde 3-phosphate + Indole in the cytosol. Tryptophan synthase (indoleglycerol phosphate) (EC 4.1.2.8, 4.2.1.20), encoded by lp_1657 and lp_1658.

map00590
- 2 Reduced glutathione + Hydrogen peroxide => 2 H2O + Oxidized glutathione in the cytosol. Glutathione peridoxase (EC 1.11.1.9), encoded by lp_0220.
- Hydrogen peroxide + 2 Reduced glutathione <=> Oxidized glutathione + 2 H2O in the extracellular. Glutathione peroxidase (EC 1.11.1.9), encoded by lp_0220.

map00531
- H2O + Lactose C12H22O11 => D-Glucose + D-Galactose in the cytosol. B-galactosidase (EC 3.2.1.108, 3.2.1.23), encoded by lp_3469.

map00600
- H2O + Lactose C12H22O11 => D-Glucose + D-Galactose in the cytosol. B-galactosidase (EC 3.2.1.108, 3.2.1.23), encoded by lp_3469.

map00511
- H2O + Lactose C12H22O11 => D-Glucose + D-Galactose in the cytosol. B-galactosidase (EC 3.2.1.108, 3.2.1.23), encoded by lp_3469.

map00604
- H2O + Lactose C12H22O11 => D-Glucose + D-Galactose in the cytosol. B-galactosidase (EC 3.2.1.108, 3.2.1.23), encoded by lp_3469.

map00525
- DTTP C10H13N2O14P3 + D-Glucose 1-phosphate + H+ => DTDPglucose + Diphosphate in the cytosol. Glucose-1-phosphate thymidylyltransferase (EC 2.7.7.24), encoded by lp_1186.
- DTDPglucose => H2O + DTDP-4-dehydro-6-deoxy-D-glucose in the cytosol. DTDPglucose 4,6-dehydratase (EC 4.2.1.46), encoded by (lp_1189) or (lp_3012) or (lp_3098).

map00460
- 5,6,7,8-Tetrahydrofolate + L-Serine <=> H2O + Glycine + 5,10-Methylenetetrahydrofolate in the cytosol. Glycine hydroxymethyltransferase, reversible (EC 2.1.2.1), encoded by lp_2375.

map00473
- L-Alanine <=> D-Alanine in the cytosol. Alanine racemase (EC 5.1.1.1), encoded by lp_0523.
- 2 D-Alanine + ATP C10H12N5O13P3 <=> ADP C10H12N5O10P2 + D-Alanyl-D-alanine + H+ + Phosphate in the cytosol. D-alanine-D-alanine ligase (reversible) (EC 6.3.2.4), encoded by lp_2345.

map00981
- 4-Aminobutanal + H2O + NAD+ => 2 H+ + 4-Aminobutanoate + NADH in the cytosol. Aminobutyraldehyde dehydrogenase (EC 1.2.1.-, 1.2.1.19, 1.2.1.3), encoded by (lp_0047) or (lp_3092).
- H2O + NAD+ + D-Glyceraldehyde <=> 2 H+ + NADH + (R)-Glycerate in the cytosol. D-Glyceraldehyde dehydrogenase (EC 1.2.1.3), encoded by (lp_0047) or (lp_3092).

map00903
- 4-Aminobutanal + H2O + NAD+ => 2 H+ + 4-Aminobutanoate + NADH in the cytosol. Aminobutyraldehyde dehydrogenase (EC 1.2.1.-, 1.2.1.19, 1.2.1.3), encoded by (lp_0047) or (lp_3092).
- H2O + NAD+ + D-Glyceraldehyde <=> 2 H+ + NADH + (R)-Glycerate in the cytosol. D-Glyceraldehyde dehydrogenase (EC 1.2.1.3), encoded by (lp_0047) or (lp_3092).

map00405
- L-Glutamine + Chorismate => L-Glutamate + H+ + Pyruvate + Anthranilate in the cytosol. Anthranilate synthase (EC 4.1.3.27), encoded by (lp_1652 and lp_1653) or (lp_1652) or (lp_0117).
- Chorismate + Ammonium => H+ + H2O + Anthranilate + Pyruvate in the cytosol. Anthranilate synthase 2 (EC 4.1.3.27), encoded by lp_1652 and lp_1653.

map01057
- FMN C17H19N4O9P + H+ + NADH => Reduced FMN + NAD+ in the cytosol. FMN reductase (EC 1.5.1.-, 1.5.1.36, 1.5.1.39), encoded by lp_1350.

map00362
- 4-Carboxymuconolactone => CO2 + H+ + 5-Oxo-4,5-dihydrofuran-2-acetate in the cytosol. 4 carboxymuconolactone decarboxylase (EC 4.1.1.44), encoded by lp_2852.
- Acetaldehyde + CoA + NAD+ <=> Acetyl-CoA + H+ + NADH in the cytosol. Acetaldehyde dehydrogenase (acetylating) (EC 1.2.1.10), encoded by lp_3662.

map00190
- FAD + Succinate <=> FADH2 + Fumarate in the cytosol. Succinate dehydrogenase (EC 1.3.5.1), encoded by (lp_2733) or (lp_0952) or (lp_0055) or (lp_2732) or (lp_3491) or (lp_1425) or (lp_1424).
- H2O + Diphosphate => H+ + 2 Phosphate in the cytosol. Inorganic diphosphatase (EC 3.6.1.1), encoded by lp_1837.

map00254
- Acetyl-CoA + ATP C10H12N5O13P3 + Bicarbonate => ADP C10H12N5O10P2 + Phosphate + Malonyl CoA C24H33N7O19P3S + H+ in the cytosol. Acetyl-CoA carboxylase (EC 6.4.1.2), encoded by (lp_1676 and lp_1678 and lp_1679 and lp_0337 and lp_1680) or (lp_1676 and lp_1678 and lp_1679 and lp_1680) or (lp_0854 and lp_1679 and lp_1678 and lp_1676 and lp_1680) or (lp_0854 and lp_1678 and lp_1676 and lp_0337 and lp_1680) or (lp_0854 and lp_1679 and lp_1678 and lp_1676 and lp_0337) or (lp_0854 and lp_1678 and lp_1676 and lp_0337) or (lp_0854 and lp_1678 and lp_1679 and lp_0337 and lp_1680) or (lp_0854 and lp_1678 and lp_0337 and lp_1680) or (lp_0854 and lp_1678 and lp_1679 and lp_0337) or (lp_0854 and lp_1678 and lp_0337) or (lp_0854 and lp_1679 and lp_1676 and lp_0337 and lp_1680) or (lp_0854 and lp_1676 and lp_0337 and lp_1680) or (lp_0854 and lp_1679 and lp_1676 and lp_0337) or (lp_0854 and lp_1676 and lp_0337) or (lp_0854 and lp_1679 and lp_0337 and lp_1680) or (lp_0854 and lp_0337 and lp_1680) or (lp_0854 and lp_1679 and lp_0337) or (lp_0854 and lp_0337) or (lp_1678 and lp_1676 and lp_0337 and lp_1680) or (lp_1679 and lp_1678 and lp_1676 and lp_0337) or (lp_1678 and lp_1676 and lp_0337) or (lp_1678 and lp_1679 and lp_0337 and lp_1680) or (lp_1678 and lp_0337 and lp_1680) or (lp_1678 and lp_1679 and lp_0337) or (lp_1678 and lp_0337) or (lp_1679 and lp_1676 and lp_0337 and lp_1680) or (lp_1676 and lp_0337 and lp_1680) or (lp_1679 and lp_1676 and lp_0337) or (lp_1676 and lp_0337) or (lp_1679 and lp_0337 and lp_1680) or (lp_0337 and lp_1680) or (lp_1679 and lp_0337) or (lp_0337).

map00621
- Acetaldehyde + CoA + NAD+ <=> Acetyl-CoA + H+ + NADH in the cytosol. Acetaldehyde dehydrogenase (acetylating) (EC 1.2.1.10), encoded by lp_3662.

map00100
- 2 Farnesyl diphosphate + H+ + NADPH => NADP+ + 2 Diphosphate + Squalene C30H50 in the cytosol. Squalene synthase (EC 2.5.1.21), encoded by lp_3262.

map00909
- 2 Farnesyl diphosphate + H+ + NADPH => NADP+ + 2 Diphosphate + Squalene C30H50 in the cytosol. Squalene synthase (EC 2.5.1.21), encoded by lp_3262.

map01055
- DTDPglucose => H2O + DTDP-4-dehydro-6-deoxy-D-glucose in the cytosol. DTDPglucose 4,6-dehydratase (EC 4.2.1.46), encoded by (lp_1189) or (lp_3012) or (lp_3098).

map00524
- ATP C10H12N5O13P3 + D-Glucose => H+ + ADP C10H12N5O10P2 + D-Glucose 6-phosphate in the cytosol. Hexokinase (D-glucose:ATP) (EC 2.7.1.1, 2.7.1.2), encoded by lp_1573.

map00980
- Acetaldehyde + NAD+ + H2O => Acetate + NADH + 2 H+ in the cytosol. Aldehyde dehydrogenase (acetaldehyde, NAD) (EC 1.2.1.3, 1.2.1.5), encoded by (lp_0047 and lp_3092) or (lp_0047) or (lp_3092).

map00982
- Acetaldehyde + NAD+ + H2O => Acetate + NADH + 2 H+ in the cytosol. Aldehyde dehydrogenase (acetaldehyde, NAD) (EC 1.2.1.3, 1.2.1.5), encoded by (lp_0047 and lp_3092) or (lp_0047) or (lp_3092).

map00072
- CoA + H+ + Hydroxymethylglutaryl CoA C27H39N7O20P3S <=> Acetoacetyl-CoA + Acetyl-CoA + H2O in the cytosol. Hydroxymethylglutaryl CoA synthase (EC 2.3.3.10), encoded by lp_2067.